Pathway: Porphyrin metabolism - Agrococcus sp. SCSIO52902
KEGG pathway agri00860
Organism: Agrococcus sp. SCSIO52902
Genes are placed on KEGG's reference pathway by orthology. The organism may not use every step.
Only part of this genome's gene assignments is listed here.
Class: Metabolism > Metabolism of cofactors and vitamins

Reactions:
* L-Glutamate => L-Glutamyl-tRNA(Glu). tRNA(Glu) + L-Glutamate + ATP <=> L-Glutamyl-tRNA(Glu) + Diphosphate + AMP (R05578, EC 6.1.1.17). Catalysed by glutamyl-tRNA synthetase: gltX (MU522_01150).
